Folate biosynthesis in Lacticaseibacillus rhamnosus ATCC 8530
Subsystem of Lactobacillus rhamnosus ATCC 8530 (Tjmoutinho/Lactobacillus), a genome-scale metabolic model of Lacticaseibacillus rhamnosus ATCC 8530. It holds 4 reactions and 2 genes.
The model file names no subsystems; reactions are grouped by the subsystem or pathway that their identifiers have in BiGG, VMH, KEGG or MetaCyc, so a group may be only a fragment of its pathway.

reaction | equation | compartment | EC | gene rule | PMID
5,6,7,8-tetrahydrobiopterin:NAD+ oxidoreductase | NADH + H+ + Dihydrobiopterin <-> NAD + Tetrahydrobiopterin | cytosol | 1.5.1.34, 1.6.99.7 | 1088720_._3_._peg_._1369 | -
5,6,7,8-tetrahydrobiopterin:NADP+ oxidoreductase | NADPH + H+ + Dihydrobiopterin <-> NADP + Tetrahydrobiopterin | cytosol | 1.5.1.34 | 1088720_._3_._peg_._1369 | -
7,8-dihydropteroate:L-glutamate ligase (ADP-forming) | ATP + L-Glutamate + Dihydropteroate -> ADP + Phosphate + H+ + Dihydrofolate | cytosol | 6.3.2.12, 6.3.2.17 | 1088720_._3_._peg_._1193 and 1088720_._3_._peg_._1193 | -
Tetrahydrofolate:L-glutamate gamma-ligase (ADP-forming) | ATP + L-Glutamate + Tetrahydrofolate -> ADP + Phosphate + H+ + THF-L-glutamate | cytosol | 6.3.2.17 | 1088720_._3_._peg_._1193 and 1088720_._3_._peg_._1193 | -